One subsystem of output_orthofinder_from_HS (PaulineGHG/aucomana), a genome-scale metabolic model of an organism or community that the file does not name: 4 reactions and 6 genes.

reaction | equation | compartment | EC | gene rule | PMID
phosphopyruvate hydratase | 2-phospho-D-glycerate ⇌ H2O + phosphoenolpyruvate | cytosol | - | EC042_2978 | -
pyruvate kinase I | H+ + phosphoenolpyruvate + ADP → ATP + pyruvate | cytosol | - | (EC042_1843) or (EC042_2021) | -
pyruvate dehydrogenase (cytochrome) | pyruvate + CoA + NAD+ → acetyl-CoA + CO2 + NADH | cytosol | - | EC042_0963 | -
2,3-bisphosphoglycerate-independent phosphoglycerate mutase | 2-phospho-D-glycerate ⇌ 3-phospho-D-glycerate | cytosol | - | (EC042_3922) or (EC042_0775) | -

Subsystem: photosynthetic 3-hydroxybutanoate biosynthesis (engineered)